One subsystem of GCA_036503815.1 (dienerlab/2026_strain_course), a genome-scale metabolic model of an organism or community that the file does not name: 5 reactions and 9 genes.

reaction | equation | compartment | EC | gene rule | PMID
beta-alanine:2-oxoglutarate aminotransferase | 2-Oxoglutarate + beta-Alanine <-> L-Glutamate + 3-Oxopropanoate | cytosol | 2.6.1.19 | AP027764_1_1131 or AP027764_1_2540 | -
4-Aminobutanoate:2-oxoglutarate aminotransferase | 2-Oxoglutarate + GABA <-> L-Glutamate + 4-Oxobutanoate | cytosol | 2.6.1.19 | AP027764_1_1131 or AP027764_1_2540 | -
Succinate-semialdehyde:NAD+ oxidoreductase | H2O + NAD + 4-Oxobutanoate -> 2 H+ + NADH + Succinate | cytosol | 1.2.1.24 | AP027764_1_1132 or AP027764_1_131 or AP027764_1_2346 or AP027764_1_2454 or AP027764_1_2478 or AP027764_1_2542 or AP027764_1_3505 | -
Succinate-semialdehyde:NADP+ oxidoreductase | H2O + NADP + 4-Oxobutanoate -> 2 H+ + NADPH + Succinate | cytosol | 1.2.1.79 | AP027764_1_1132 or AP027764_1_131 or AP027764_1_2346 or AP027764_1_2454 or AP027764_1_2478 or AP027764_1_2542 or AP027764_1_3505 | -
4-hydroxybutanoate:NADP+ oxidoreductase | H+ + NADPH + 4-Oxobutanoate -> NADP + 4-Hydroxybutanoate | cytosol | 1.2.1.16 | AP027764_1_1132 or AP027764_1_131 or AP027764_1_2346 or AP027764_1_2454 or AP027764_1_2478 or AP027764_1_2542 or AP027764_1_3505 | -

Subsystem: 4-aminobutanoate degradation III